Pathway: Ubiquinone and other terpenoid-quinone biosynthesis - Azoarcus sp. DN11
KEGG pathway azd00130
Organism: Azoarcus sp. DN11 (Prokaryotes > Bacteria > Betaproteobacteria > Azoarcus)
Derived from the reference map by orthology, which does not show that the pathway is active here.
Class: Metabolism > Metabolism of cofactors and vitamins

[Ubiquinone biosynthesis, prokaryotes, chorismate (+ polyprenyl-PP) => ubiquinol (module M00117, complete in this genome)]
(1) Chorismate <=> 4-Hydroxybenzoate. 4-Hydroxybenzoate + Pyruvate <=> Chorismate (R01302, EC 4.1.3.40). Catalysed by chorismate lyase: CDA09_20430; chorismate lyase / 3-hydroxybenzoate synthase: CDA09_13435.
(2) 4-Hydroxybenzoate + all-trans-Polyprenyl diphosphate => 4-Hydroxy-3-polyprenylbenzoate. all-trans-Polyprenyl diphosphate + 4-Hydroxybenzoate <=> 4-Hydroxy-3-polyprenylbenzoate + Diphosphate (R05000, EC 2.5.1.39). Catalysed by 4-hydroxybenzoate polyprenyltransferase: CDA09_20425.
(3) 4-Hydroxy-3-polyprenylbenzoate => 2-Polyprenylphenol. 2-Polyprenylphenol + CO2 <=> 4-Hydroxy-3-polyprenylbenzoate (R04985, EC 4.1.1.98). Catalysed by 4-hydroxy-3-polyprenylbenzoate decarboxylase: CDA09_20410; flavin prenyltransferase: CDA09_14625, CDA09_22240.
(4) 2-Polyprenylphenol => 2-Polyprenyl-6-hydroxyphenol. 2-Polyprenylphenol + NADPH + H+ + Oxygen <=> 2-Polyprenyl-6-hydroxyphenol + NADP+ + H2O (R08768, EC 1.14.13.240). Catalysed by 2-polyprenylphenol 6-hydroxylase: CDA09_03865.
(5) 2-Polyprenyl-6-hydroxyphenol => 2-Polyprenyl-6-methoxyphenol. 2-Polyprenyl-6-hydroxyphenol + S-Adenosyl-L-methionine <=> 2-Polyprenyl-6-methoxyphenol + S-Adenosyl-L-homocysteine (R08769, EC 2.1.1.222). Catalysed by 2-polyprenyl-6-hydroxyphenyl methylase / 3-demethylubiquinone-9 3-methyltransferase: CDA09_17595.
(6) 2-Polyprenyl-6-methoxyphenol => 2-Methoxy-6-all-trans-polyprenyl-1,4-benzoquinol. 2-Polyprenyl-6-methoxyphenol + Oxygen <=> 2-Methoxy-6-all-trans-polyprenyl-1,4-benzoquinol + H2O (R12658, EC 1.14.13.-). Catalysed by 2-octaprenyl-6-methoxyphenol hydroxylase: CDA09_05015.
(7) 2-Methoxy-6-all-trans-polyprenyl-1,4-benzoquinol => 5-Methoxy-2-methyl-3-(all-trans-polyprenyl)benzene-1,4-diol. S-Adenosyl-L-methionine + 2-Methoxy-6-all-trans-polyprenyl-1,4-benzoquinol <=> S-Adenosyl-L-homocysteine + 5-Methoxy-2-methyl-3-(all-trans-polyprenyl)benzene-1,4-diol (R09737, EC 2.1.1.201). Catalysed by demethylmenaquinone methyltransferase / 2-methoxy-6-polyprenyl-1,4-benzoquinol methylase: CDA09_00515.
(8) 5-Methoxy-2-methyl-3-(all-trans-polyprenyl)benzene-1,4-diol => 3-Demethylubiquinol. 5-Methoxy-2-methyl-3-(all-trans-polyprenyl)benzene-1,4-diol + Reduced acceptor + Oxygen <=> 3-Demethylubiquinol + Acceptor + H2O (R12067, EC 1.14.99.60). Catalysed by 3-demethoxyubiquinol 3-hydroxylase: CDA09_05530.
(9) 3-Demethylubiquinol => Ubiquinol. S-Adenosyl-L-methionine + 3-Demethylubiquinol <=> S-Adenosyl-L-homocysteine + Ubiquinol (R12657, EC 2.1.1.64). Catalysed by 2-polyprenyl-6-hydroxyphenyl methylase / 3-demethylubiquinone-9 3-methyltransferase: CDA09_17595.

[Further reactions]
* 2-Succinylbenzoyl-CoA <=> 1,4-Dihydroxy-2-naphthoyl-CoA. 2-Succinylbenzoyl-CoA <=> 1,4-Dihydroxy-2-naphthoyl-CoA + H2O (R07263, EC 4.1.3.36). Catalysed by naphthoate synthase: CDA09_09985.
* 1,4-Dihydroxy-2-naphthoate + all-trans-Polyprenyl diphosphate => Demethylmenaquinol. all-trans-Polyprenyl diphosphate + 1,4-Dihydroxy-2-naphthoate <=> Demethylmenaquinol + Diphosphate + CO2 (R10757, EC 2.5.1.74). Catalysed by 1,4-dihydroxy-2-naphthoate polyprenyltransferase: CDA09_02460.
* Demethylmenaquinol => Menaquinol. Demethylmenaquinol + S-Adenosyl-L-methionine <=> Menaquinol + S-Adenosyl-L-homocysteine (R09736, EC 2.1.1.163). Catalysed by demethylmenaquinone methyltransferase / 2-methoxy-6-polyprenyl-1,4-benzoquinol methylase: CDA09_00515.
* Phylloquinone => Phylloquinol. Phylloquinone + NADH + H+ <=> Phylloquinol + NAD+ (R03816, EC 1.6.5.2). Catalysed by NAD(P)H dehydrogenase (quinone): wrbA (CDA09_06350), wrbA (CDA09_06085); NAD(P)H dehydrogenase (quinone): CDA09_08050, CDA09_21510.
* Links 2-Polyprenyl-3-methyl-6-methoxy-1,4-benzoquinone and 2-Polyprenyl-3-methyl-5-hydroxy-6-methoxy-1,4-benzoquinone. 2-Polyprenyl-3-methyl-6-methoxy-1,4-benzoquinone + Reduced acceptor + Oxygen <=> 2-Polyprenyl-3-methyl-5-hydroxy-6-methoxy-1,4-benzoquinone + Acceptor + H2O (R08775, EC 1.14.13.-). Catalysed by 3-demethoxyubiquinol 3-hydroxylase: CDA09_05530.
* Menaquinone => Menaquinol. Menaquinone + H+ + NADH <=> Menaquinol + NAD+ (R02964, EC 1.6.5.2). Catalysed by NAD(P)H dehydrogenase (quinone): wrbA; NAD(P)H dehydrogenase (quinone): CDA09_08050, CDA09_21510.
* 4-Hydroxybenzoyl-CoA => 4-Hydroxybenzoate. 4-Hydroxybenzoyl-CoA + H2O <=> 4-Hydroxybenzoate + CoA (R01301, EC 3.1.2.23). Catalysed by 4-hydroxybenzoyl-CoA thioesterase: CDA09_22680.
* 2-Polyprenyl-6-methoxyphenol + Oxygen <=> 2-Polyprenyl-6-methoxy-1,4-benzoquinone + H2O (R08773, EC 1.14.13.-). Catalysed by 2-octaprenyl-6-methoxyphenol hydroxylase: CDA09_05015.
* 2-Polyprenyl-6-methoxy-1,4-benzoquinone + S-Adenosyl-L-methionine <=> 2-Polyprenyl-3-methyl-6-methoxy-1,4-benzoquinone + S-Adenosyl-L-homocysteine (R08774). Catalysed by demethylmenaquinone methyltransferase / 2-methoxy-6-polyprenyl-1,4-benzoquinol methylase: CDA09_00515.

[Modules complete in this genome]
* Ubiquinone biosynthesis, prokaryotes, chorismate (+ polyprenyl-PP) => ubiquinol (M00117)
* Ubiquinone biosynthesis, O2-independent, prokaryotes, chorismate (+ polyprenyl-PP) => ubiquinol (M00989)
